A KEGG organism pathway
Organism: Pseudonocardia dioxanivorans (Prokaryotes > Bacteria > Actinomycetota > Pseudonocardia)
Genes are placed on KEGG's reference pathway by orthology. The organism may not use every step.

Reaction sequence 1 (genes listed for only part of it)
(1) Catechol => 2-Hydroxymuconate semialdehyde. Catechol + Oxygen <=> 2-Hydroxymuconate semialdehyde (R00816, EC 1.13.11.2). Catalysed by catechol 2,3-dioxygenase: Psed_2527, Psed_2528.
(2) 2-Hydroxymuconate semialdehyde => 2-Hydroxymuconate. 2-Hydroxymuconate semialdehyde + NAD+ + H2O <=> 2-Hydroxymuconate + NADH + H+ (R02762, EC 1.2.1.85). Catalysed by aminomuconate-semialdehyde/2-hydroxymuconate-6-semialdehyde dehydrogenase: Psed_2510.
(3) 2-Hydroxymuconate <=> gamma-Oxalocrotonate (R03966, EC 5.3.2.6). Catalysed by 4-oxalocrotonate tautomerase: Psed_2522, Psed_4291.
(4) gamma-Oxalocrotonate => 2-Hydroxy-2,4-pentadienoate. gamma-Oxalocrotonate <=> 2-Hydroxy-2,4-pentadienoate + CO2 (R02602, EC 4.1.1.77). Catalysed by 2-oxo-3-hexenedioate decarboxylase: Psed_2523, Psed_4292.
Alternative to steps 2-4: 2-Hydroxymuconate semialdehyde => 2-Hydroxy-2,4-pentadienoate. 2-Hydroxy-2,4-pentadienoate + Formate <=> 2-Hydroxymuconate semialdehyde + H2O (R02604, EC 3.7.1.9). Catalysed by 2-hydroxymuconate-semialdehyde hydrolase: Psed_6034.
(5) 2-Hydroxy-2,4-pentadienoate => 4-Hydroxy-2-oxopentanoate. 2-Hydroxy-2,4-pentadienoate + H2O <=> 4-Hydroxy-2-oxopentanoate (R02601, EC 4.2.1.80). Catalysed by 2-keto-4-pentenoate hydratase: Psed_2524, Psed_4285, Psed_4293.
(6) 4-Hydroxy-2-oxopentanoate => Pyruvate + Acetaldehyde. Acetaldehyde + Pyruvate <=> 4-Hydroxy-2-oxopentanoate (R00750, EC 4.1.3.39). Catalysed by 4-hydroxy 2-oxovalerate aldolase: Psed_4179.
(7) Acetaldehyde => Acetyl-CoA. Acetaldehyde + CoA + NAD+ <=> Acetyl-CoA + NADH + H+ (R00228, EC 1.2.1.10). Catalysed by acetaldehyde dehydrogenase: Psed_4178.
(8) New starting compound: 4-Methylcatechol => 2-Hydroxy-5-methyl-cis,cis-muconic semialdehyde. 4-Methylcatechol + Oxygen <=> 2-Hydroxy-5-methyl-cis,cis-muconic semialdehyde (R05295, EC 1.13.11.2). Catalysed by catechol 2,3-dioxygenase: Psed_2527, Psed_2528.
(9) 2-Hydroxy-5-methyl-cis,cis-muconic semialdehyde => 2-Hydroxy-5-methyl-cis,cis-muconate. 2-Hydroxy-5-methyl-cis,cis-muconic semialdehyde + NAD+ + H2O <=> 2-Hydroxy-5-methyl-cis,cis-muconate + NADH + H+ (R05353, EC 1.2.1.85). Catalysed by aminomuconate-semialdehyde/2-hydroxymuconate-6-semialdehyde dehydrogenase: Psed_2510.
(10) 2-Hydroxy-5-methyl-cis,cis-muconate <=> 2-Oxo-5-methyl-cis-muconate (R05389, EC 5.3.2.6). Catalysed by 4-oxalocrotonate tautomerase: Psed_2522, Psed_4291.
(11) 2-Oxo-5-methyl-cis-muconate => 2-Hydroxy-cis-hex-2,4-dienoate. 2-Oxo-5-methyl-cis-muconate <=> 2-Hydroxy-cis-hex-2,4-dienoate + CO2 (R05374, EC 4.1.1.77). Catalysed by 2-oxo-3-hexenedioate decarboxylase: Psed_2523, Psed_4292.
Alternative to steps 9-11: 2-Hydroxy-5-methyl-cis,cis-muconic semialdehyde => 2-Hydroxy-cis-hex-2,4-dienoate. 2-Hydroxy-5-methyl-cis,cis-muconic semialdehyde + H2O <=> Formate + 2-Hydroxy-cis-hex-2,4-dienoate (R05865, EC 3.7.1.9). Catalysed by 2-hydroxymuconate-semialdehyde hydrolase: Psed_6034.
(12) 2-Hydroxy-cis-hex-2,4-dienoate => 4-Hydroxy-2-oxohexanoic acid. Reaction R05864. No gene is listed for this step.
(13) 4-Hydroxy-2-oxohexanoic acid => Pyruvate + Propanal. Reaction R05298. No gene is listed for this step.
(14) Propanal => Propanoyl-CoA. Reaction R09097. No gene is listed for this step.

Reaction sequence 2 (genes listed for only part of it)
(1) trans-Cinnamate => cis-3-(3-Carboxyethenyl)-3,5-cyclohexadiene-1,2-diol. trans-Cinnamate + Oxygen + NADH + H+ <=> cis-3-(3-Carboxyethenyl)-3,5-cyclohexadiene-1,2-diol + NAD+ (R06783, EC 1.14.12.19). Catalysed by 3-phenylpropionate/trans-cinnamate dioxygenase ferredoxin reductase component: Psed_0810, Psed_1441, Psed_3634, Psed_6056; 3-phenylpropionate/trans-cinnamate dioxygenase ferredoxin component: Psed_4208.
(2) cis-3-(3-Carboxyethenyl)-3,5-cyclohexadiene-1,2-diol => trans-2,3-Dihydroxycinnamate. Reaction R06785. No gene is listed for this step.
(3) From the substrate of step 1: trans-Cinnamate => trans-3-Hydroxycinnamate. Reaction R06781. No gene is listed for this step.
(4) trans-3-Hydroxycinnamate => trans-2,3-Dihydroxycinnamate. trans-3-Hydroxycinnamate + Oxygen + NADH + H+ <=> trans-2,3-Dihydroxycinnamate + H2O + NAD+ (R06787, EC 1.14.13.127). Catalysed by 3-(3-hydroxy-phenyl)propionate hydroxylase: Psed_4218.
(5) trans-2,3-Dihydroxycinnamate => 2-Hydroxy-6-ketononatrienedioate. trans-2,3-Dihydroxycinnamate + Oxygen <=> 2-Hydroxy-6-ketononatrienedioate (R06788, EC 1.13.11.16). Catalysed by 2,3-dihydroxyphenylpropionate 1,2-dioxygenase: Psed_0217, Psed_6036.
(6) 2-Hydroxy-6-ketononatrienedioate => 2-Hydroxy-2,4-pentadienoate. 2-Hydroxy-6-ketononatrienedioate + H2O <=> 2-Hydroxy-2,4-pentadienoate + Fumarate (R06789, EC 3.7.1.14). Catalysed by 2-hydroxy-6-oxonona-2,4-dienedioate hydrolase: Psed_0214.
(7) 2-Hydroxy-2,4-pentadienoate => 4-Hydroxy-2-oxopentanoate. Reaction R02601 (Psed_2524, Psed_4285, Psed_4293), as in step 5 of reaction sequence 1.
(8) 4-Hydroxy-2-oxopentanoate => Acetaldehyde. Reaction R00750 (Psed_4179), as in step 6 of reaction sequence 1.
(9) Acetaldehyde => Acetyl-CoA. Reaction R00228 (Psed_4178), as in step 7 of reaction sequence 1.

Reaction sequence 3
(1) Catechol => cis,cis-Muconate. Catechol + Oxygen <=> cis,cis-Muconate (R00817, EC 1.13.11.1). Catalysed by catechol 1,2-dioxygenase: Psed_0764, Psed_3093, Psed_6065.
(2) cis,cis-Muconate <=> (S)-5-Oxo-2,5-dihydrofuran-2-acetate (R06989, EC 5.5.1.1). Catalysed by muconate cycloisomerase: Psed_0821, Psed_3094, Psed_6064.
(3) (S)-5-Oxo-2,5-dihydrofuran-2-acetate <=> 2-Oxo-2,3-dihydrofuran-5-acetate (R06990, EC 5.3.3.4). Catalysed by muconolactone D-isomerase: Psed_0763, Psed_3095, Psed_6063.
(4) 2-Oxo-2,3-dihydrofuran-5-acetate => 3-Oxoadipate. 2-Oxo-2,3-dihydrofuran-5-acetate + H2O <=> 3-Oxoadipate (R02991, EC 3.1.1.24). Catalysed by 3-oxoadipate enol-lactonase: Psed_0344, Psed_0622, Psed_3721, Psed_3753, Psed_5053, Psed_6052, Psed_6465, Psed_6649.

Further reactions
p-Cumate => cis-2,3-Dihydroxy-2,3-dihydro-p-cumate. p-Cumate + Oxygen + NADH + H+ <=> cis-2,3-Dihydroxy-2,3-dihydro-p-cumate + NAD+ (R05247, EC 1.14.12.25). Catalysed by p-cumate 2,3-dioxygenase subunit alpha: Psed_4287; p-cumate 2,3-dioxygenase subunit beta: Psed_4289.
Toluene => Benzyl alcohol. Benzyl alcohol + 2 Oxidized ferredoxin + H2O <=> Toluene + Oxygen + 2 Reduced ferredoxin + 2 H+ (R02550, EC 1.14.13.-). Catalysed by toluene monooxygenase system protein A: Psed_0815, Psed_1155, Psed_1436, Psed_6062; toluene monooxygenase system protein B: Psed_0814, Psed_1156, Psed_1437, Psed_6061; toluene monooxygenase system ferredoxin subunit: Psed_0811, Psed_1157, Psed_1440, Psed_6060; toluene monooxygenase system protein D: Psed_0813, Psed_1158, Psed_1438, Psed_6059; toluene monooxygenase system protein E: Psed_0812, Psed_1159, Psed_1439, Psed_6058.
Benzene => Phenol. Benzene + Oxygen + NADH + H+ <=> Phenol + NAD+ + H2O (R10042, EC 1.14.13.244). Catalysed by phenol/toluene 2-monooxygenase (NADH) P3/A3: Psed_0768; phenol/toluene 2-monooxygenase (NADH) P1/A1: Psed_0770; phenol/toluene 2-monooxygenase (NADH) P2/A2: Psed_0769; phenol/toluene 2-monooxygenase (NADH) P4/A4: Psed_0767; phenol/toluene 2-monooxygenase (NADH) P5/A5: Psed_0766.
Phenol => Catechol. Phenol + Oxygen + NADH + H+ <=> Catechol + NAD+ + H2O (R10043, EC 1.14.13.244). Catalysed by phenol/toluene 2-monooxygenase (NADH) P3/A3: Psed_0768; phenol/toluene 2-monooxygenase (NADH) P1/A1: Psed_0770; phenol/toluene 2-monooxygenase (NADH) P2/A2: Psed_0769; phenol/toluene 2-monooxygenase (NADH) P4/A4: Psed_0767; phenol/toluene 2-monooxygenase (NADH) P5/A5: Psed_0766.
2-Hydroxycyclohexane-1-carbonyl-CoA => 2-Oxocyclohexane-1-carbonyl-CoA. 2-Hydroxycyclohexane-1-carbonyl-CoA + NAD+ <=> 2-Oxocyclohexane-1-carbonyl-CoA + NADH + H+ (R05582, EC 1.1.1.-). Catalysed by 2-hydroxycyclohexanecarboxyl-CoA dehydrogenase: Psed_4094, Psed_6219.
2-Oxocyclohexane-1-carbonyl-CoA => Pimeloyl-CoA. 2-Oxocyclohexane-1-carbonyl-CoA + H2O <=> Pimeloyl-CoA (R05592, EC 3.1.2.-). Catalysed by 2-ketocyclohexanecarboxyl-CoA hydrolase: Psed_2565, Psed_4098.
Phthalate => cis-4,5-Dihydroxycyclohexa-1(6),2-diene-1,2-dicarboxylate. Phthalate + Oxygen + NADH + H+ <=> cis-4,5-Dihydroxycyclohexa-1(6),2-diene-1,2-dicarboxylate + NAD+ (R03630, EC 1.14.12.7). Catalysed by phthalate 4,5-dioxygenase: Psed_1414, Psed_3698, Psed_3921, Psed_3923.
Succinate + 2-Hydroxy-2,4-pentadienoate => 2-Hydroxy-6-oxonona-2,4-diene-1,9-dioate. 2-Hydroxy-2,4-pentadienoate + Succinate <=> 2-Hydroxy-6-oxonona-2,4-diene-1,9-dioate + H2O (R02603, EC 3.7.1.14). Catalysed by 2-hydroxy-6-oxonona-2,4-dienedioate hydrolase: Psed_0214.
4-Methylcatechol => 3-Methyl-cis,cis-hexadienedioate. 4-Methylcatechol + Oxygen <=> 3-Methyl-cis,cis-hexadienedioate (R05299, EC 1.13.11.1). Catalysed by catechol 1,2-dioxygenase: Psed_0764, Psed_3093, Psed_6065.
3-Methyl-cis,cis-hexadienedioate <=> 3-Methylmuconolactone (R09229, EC 5.5.1.1). Catalysed by muconate cycloisomerase: Psed_0821, Psed_3094, Psed_6064.
3,4-Dihydroxybenzoate => 3-Carboxy-cis,cis-muconate. 3,4-Dihydroxybenzoate + Oxygen <=> 3-Carboxy-cis,cis-muconate (R01631, EC 1.13.11.3). Catalysed by protocatechuate 3,4-dioxygenase, alpha subunit: Psed_1566; protocatechuate 3,4-dioxygenase, beta subunit: Psed_1565.
3-Carboxy-cis,cis-muconate => 2-Carboxy-2,5-dihydro-5-oxofuran-2-acetate. 2-Carboxy-2,5-dihydro-5-oxofuran-2-acetate <=> 3-Carboxy-cis,cis-muconate (R03307, EC 5.5.1.2). Catalysed by 3-carboxy-cis,cis-muconate cycloisomerase: Psed_2746.
2-Carboxy-2,5-dihydro-5-oxofuran-2-acetate => 2-Oxo-2,3-dihydrofuran-5-acetate. 2-Carboxy-2,5-dihydro-5-oxofuran-2-acetate <=> 2-Oxo-2,3-dihydrofuran-5-acetate + CO2 (R03470, EC 4.1.1.44). Catalysed by 4-carboxymuconolactone decarboxylase: Psed_0123, Psed_1521, Psed_3744, Psed_6460.
4-Hydroxybenzoate => 3,4-Dihydroxybenzoate. 4-Hydroxybenzoate + Oxygen + NADPH + H+ <=> 3,4-Dihydroxybenzoate + NADP+ + H2O (R01298, EC 1.14.13.2). Catalysed by p-hydroxybenzoate 3-monooxygenase: Psed_1564.
2,3-Dihydroxytoluene => 2-Hydroxy-6-keto-2,4-heptadienoate. 2,3-Dihydroxytoluene + Oxygen <=> 2-Hydroxy-6-keto-2,4-heptadienoate (R04089, EC 1.13.11.2). Catalysed by catechol 2,3-dioxygenase: Psed_2527, Psed_2528.
Toluene => o-Cresol. Toluene + Oxygen + NADH + H+ <=> o-Cresol + NAD+ + H2O (R03560, EC 1.14.13.243). Catalysed by phenol/toluene 2-monooxygenase (NADH) P3/A3: Psed_0768; phenol/toluene 2-monooxygenase (NADH) P1/A1: Psed_0770; phenol/toluene 2-monooxygenase (NADH) P2/A2: Psed_0769; phenol/toluene 2-monooxygenase (NADH) P4/A4: Psed_0767; phenol/toluene 2-monooxygenase (NADH) P5/A5: Psed_0766.
o-Cresol => 2,3-Dihydroxytoluene. o-Cresol + Oxygen + NADH + H+ <=> 2,3-Dihydroxytoluene + NAD+ + H2O (R03608, EC 1.14.13.243). Catalysed by phenol/toluene 2-monooxygenase (NADH) P3/A3: Psed_0768; phenol/toluene 2-monooxygenase (NADH) P1/A1: Psed_0770; phenol/toluene 2-monooxygenase (NADH) P2/A2: Psed_0769; phenol/toluene 2-monooxygenase (NADH) P4/A4: Psed_0767; phenol/toluene 2-monooxygenase (NADH) P5/A5: Psed_0766.
Toluene => 3-Cresol. Toluene + Oxygen + NADPH + H+ <=> 3-Cresol + NADP+ + H2O (R03562, EC 1.14.13.-). Catalysed by toluene monooxygenase system protein A: Psed_0815, Psed_1155, Psed_1436, Psed_6062; toluene monooxygenase system protein B: Psed_0814, Psed_1156, Psed_1437, Psed_6061; toluene monooxygenase system ferredoxin subunit: Psed_0811, Psed_1157, Psed_1440, Psed_6060; toluene monooxygenase system protein D: Psed_0813, Psed_1158, Psed_1438, Psed_6059; toluene monooxygenase system protein E: Psed_0812, Psed_1159, Psed_1439, Psed_6058.
Toluene => 4-Cresol. Toluene + NADH + H+ + Oxygen <=> 4-Cresol + NAD+ + H2O (R05666, EC 1.14.13.236). Catalysed by toluene monooxygenase system protein A: Psed_0815, Psed_1155, Psed_1436, Psed_6062; toluene monooxygenase system protein B: Psed_0814, Psed_1156, Psed_1437, Psed_6061; toluene monooxygenase system ferredoxin subunit: Psed_0811, Psed_1157, Psed_1440, Psed_6060; toluene monooxygenase system protein D: Psed_0813, Psed_1158, Psed_1438, Psed_6059; toluene monooxygenase system protein E: Psed_0812, Psed_1159, Psed_1439, Psed_6058.
Phenol => 4-Hydroxybenzoate. 4-Hydroxybenzoate <=> Phenol + CO2 (R01238, EC 4.1.1.61). Catalysed by flavin prenyltransferase: Psed_5043.
Cyclohexanone => epsilon-Caprolactone. Cyclohexanone + Oxygen + NADPH + H+ <=> epsilon-Caprolactone + NADP+ + H2O (R02231, EC 1.14.13.22). Catalysed by cyclohexanone monooxygenase: Psed_0488.
epsilon-Caprolactone => 6-Hydroxyhexanoic acid. epsilon-Caprolactone + H2O <=> 6-Hydroxyhexanoic acid (R03751, EC 3.1.1.17, 3.1.1.83). Catalysed by gluconolactonase: Psed_2683, Psed_2686; epsilon-lactone hydrolase: Psed_0489.
4-Hydroxyphenylacetate => 3,4-Dihydroxyphenylacetate. 4-Hydroxyphenylacetate + Oxygen + NADH + H+ <=> 3,4-Dihydroxyphenylacetate + NAD+ + H2O (R02698, EC 1.14.14.9). Catalysed by 4-hydroxyphenylacetate 3-monooxygenase: Psed_2227, Psed_3087, Psed_6066; anthranilate 3-monooxygenase (FAD) / 4-hydroxyphenylacetate 3-monooxygenase: Psed_0216.
3-Vinylcatechol => 2-Hydroxy-6-oxoocta-2,4,7-trienoate. 3-Vinylcatechol + Oxygen <=> 2-Hydroxy-6-oxoocta-2,4,7-trienoate (R05404, EC 1.13.11.2). Catalysed by catechol 2,3-dioxygenase: Psed_2527, Psed_2528.
2-Hydroxy-6-oxoocta-2,4,7-trienoate => Acrylic acid + 2-Hydroxy-2,4-pentadienoate. 2-Hydroxy-6-oxoocta-2,4,7-trienoate + H2O <=> 2-Hydroxy-2,4-pentadienoate + Acrylic acid (R05362, EC 3.7.1.9). Catalysed by 2-hydroxymuconate-semialdehyde hydrolase: Psed_6034.
2-Chloromaleylacetate => 2-Maleylacetate. 2-Chloromaleylacetate + NADH <=> 2-Maleylacetate + NAD+ + Cl- (R05355, EC 1.3.1.32). Catalysed by maleylacetate reductase: Psed_0665, Psed_2224, Psed_2272, Psed_3024, Psed_4439, Psed_4440.
(4R,7R)-4-Isopropenyl-7-methyl-2-oxo-oxepanone => (3R)-6-Hydroxy-3-isopropenyl-heptanoate. (4R,7R)-4-Isopropenyl-7-methyl-2-oxo-oxepanone + H2O <=> (3R)-6-Hydroxy-3-isopropenyl-heptanoate (R06390, EC 3.1.1.83). Catalysed by epsilon-lactone hydrolase: Psed_0489.
3-(3-Hydroxyphenyl)propanoic acid => 3-(2,3-Dihydroxyphenyl)propanoate. 3-(3-Hydroxyphenyl)propanoic acid + Oxygen + NADH + H+ <=> 3-(2,3-Dihydroxyphenyl)propanoate + H2O + NAD+ (R06786, EC 1.14.13.127). Catalysed by 3-(3-hydroxy-phenyl)propionate hydroxylase: Psed_4218.
3-(2,3-Dihydroxyphenyl)propanoate => 2-Hydroxy-6-oxonona-2,4-diene-1,9-dioate. 3-(2,3-Dihydroxyphenyl)propanoate + Oxygen <=> 2-Hydroxy-6-oxonona-2,4-diene-1,9-dioate (R04376, EC 1.13.11.16). Catalysed by 2,3-dihydroxyphenylpropionate 1,2-dioxygenase: Psed_0217, Psed_6036.
Phenylpropanoate => cis-3-(Carboxy-ethyl)-3,5-cyclo-hexadiene-1,2-diol. Phenylpropanoate + Oxygen + NADH + H+ <=> cis-3-(Carboxy-ethyl)-3,5-cyclo-hexadiene-1,2-diol + NAD+ (R06782, EC 1.14.12.19). Catalysed by 3-phenylpropionate/trans-cinnamate dioxygenase ferredoxin reductase component: Psed_0810, Psed_1441, Psed_3634, Psed_6056; 3-phenylpropionate/trans-cinnamate dioxygenase ferredoxin component: Psed_4208.
1-Hydroxymethylnaphthalene => 1-Naphthaldehyde. 1-Hydroxymethylnaphthalene + NAD+ <=> 1-Naphthaldehyde + NADH + H+ (R06917, EC 1.1.1.1). Catalysed by alcohol dehydrogenase, propanol-preferring: Psed_4985.
(2-Naphthyl)methanol => 2-Naphthaldehyde. (2-Naphthyl)methanol + NAD+ <=> 2-Naphthaldehyde + NADH + H+ (R06927, EC 1.1.1.1). Catalysed by alcohol dehydrogenase, propanol-preferring: Psed_4985.
2-Bromomaleylacetate => 2-Maleylacetate. 2-Bromomaleylacetate + NADH + H+ <=> 2-Maleylacetate + NAD+ + Bromide (R07781, EC 1.3.1.32). Catalysed by maleylacetate reductase: Psed_0665, Psed_2224, Psed_2272, Psed_3024, Psed_4439, Psed_4440.

The pathway described above: Degradation of aromatic compounds - Pseudonocardia dioxanivorans
KEGG pathway pdx01220
Class: Pathway map

Modules complete in this genome
Trans-cinnamate degradation, trans-cinnamate => acetyl-CoA (M00545)
Catechol ortho-cleavage, catechol => 3-oxoadipate (M00568)
Catechol meta-cleavage, catechol => acetyl-CoA / 4-methylcatechol => propanoyl-CoA (M00569)
